Lysine biosynthesis in Streptococcus dysgalactiae subsp. equisimilis RE378
Subsystem of Path2Models BMID000000142368, a genome-scale metabolic model of Streptococcus dysgalactiae subsp. equisimilis RE378. It holds 7 reactions and 6 genes.
The model assigns no subsystems; reactions are grouped by the KEGG pathway of their KEGG reaction, so a group may be only a fragment of its pathway. Arrows are two-way because the pipeline did not curate directions.

reaction | equation | compartment | EC | gene rule | PMID
MNXR861_i: ATP:L-aspartate 4-phosphotransferase | ATP + L-aspartate(1-) ⇌ 4-phosphonato-L-aspartic acid(2-) + ADP | intracellular | 2.7.2.4 | GGS_0307 | -
MNXR832_i: L-Aspartate-4-semialdehyde:NADP+ oxidoreductase (phosphorylating) | H(+) + 4-phosphonato-L-aspartic acid(2-) + NADPH ⇌ L-aspartate 4-semialdehyde + NADP(+) + phosphate | intracellular | 1.2.1.11 | GGS_0985 | -
MNXR3044_i: L-Homoserine:NAD+ oxidoreductase | H(+) + NADH(2-) + L-aspartate 4-semialdehyde ⇌ L-homoserine zwitterion + NAD(+) | intracellular | 1.1.1.3 | GGS_0836 | -
MNXR3045_i: L-homoserine:NADP+ oxidoreductase | H(+) + L-aspartate 4-semialdehyde + NADPH ⇌ L-homoserine zwitterion + NADP(+) | intracellular | 1.1.1.3 | GGS_0836 | -
MNXR5251_i: UDP-N-acetylmuramoyl-L-alanyl-D-glutamyl-meso-2,6-diaminoheptanedioate:D-alanyl-D-alanine ligase(ADP-forming) | H(+) + UDP-N-acetylmuramoyl-L-alanyl-D-glutamyl-6-carboxy-L-lysyl-D-alanyl-D-alanine + ADP + phosphate ⇌ UDP-N-acetylmuramoyl-L-alanyl-D-gamma-glutamyl-meso-2,6-diaminoheptanedioate(4-) + ATP + D-alanyl-D-alanine | intracellular | 6.3.2.10, 6.3.2.15 | GGS_1333 | -
MNXR5186_i: UDP-N-acetylmuramoyl-L-alanyl-D-glutamate:(L)-meso-2,6-diaminoheptanedioate gamma-ligase (ADP-forming) | H(+) + UDP-N-acetylmuramoyl-L-alanyl-D-gamma-glutamyl-meso-2,6-diaminoheptanedioate(4-) + ADP + phosphate ⇌ ATP + meso-2,6-diaminopimelic acid dizwitterion + UDP-N-acetylmuramoyl-L-alanyl-D-glutamate(4-) | intracellular | 6.3.2.13 | GGS_1125 | -
MNXR4792_i: N-Succinyl-LL-2,6-diaminoheptanedioate amidohydrolase | succinate(2-) + (2S,6S)-2,6-diaminopimelic acid dizwitterion ⇌ N-(3-carboxylatopropionyl)-LL-2,6-diaminopimelate(2-) + H2O | intracellular | 3.5.1.18 | GGS_0373 | -

Genes: GGS_0307, GGS_0985, GGS_0836, GGS_1333, GGS_0373, GGS_1125